One subsystem of KBase model GCF_000973545.1, a genome-scale metabolic model of Blochmannia endosymbiont of Camponotus (Colobopsis) obliquus: 8 reactions and 6 genes.
The model file names no subsystems; reactions are grouped by the subsystem or pathway that their identifiers have in BiGG, VMH, KEGG or MetaCyc, so a group may be only a fragment of its pathway.

- H2O + Acetyl-CoA + 3-Methyl-2-oxobutanoate -> CoA + H+ + 2-Isopropylmalate in the cytosol. acetyl-CoA:3-methyl-2-oxobutanoate C-acetyltransferase (thioester-hydrolysing, carboxymethyl-forming) (EC 2.3.3.13, 4.1.3.12), encoded by BOBLI757_RS00640.
- 2-Isopropylmalate <-> H2O + 2-Isopropylmaleate in the cytosol. 2-Isopropylmalate hydro-lyase (EC 4.2.1.33), encoded by BOBLI757_RS00655 or BOBLI757_RS00650 or (BOBLI757_RS00655 and BOBLI757_RS00650).
- 3-Isopropylmalate <-> H2O + 2-Isopropylmaleate in the cytosol. 3-Isopropylmalate hydro-lyase (EC 4.2.1.33), encoded by BOBLI757_RS00655 or BOBLI757_RS00650 or (BOBLI757_RS00655 and BOBLI757_RS00650).
- 2-Aceto-2-hydroxybutanoate <-> (R)-3-Hydroxy-3-methyl-2-oxopentanoate in the cytosol. (S)-2-Aceto-2-hydroxybutanoate:NADP+ oxidoreductase (isomerizing) (EC 1.1.1.86, 5.4.99.3), encoded by BOBLI757_RS02965.
- NADP + 2,3-Dihydroxy-3-methylvalerate <-> NADPH + H+ + (R)-3-Hydroxy-3-methyl-2-oxopentanoate in the cytosol. (R)-2,3-Dihydroxy-3-methylpentanoate:NADP+ oxidoreductase (isomerizing) (EC 1.1.1.86), encoded by BOBLI757_RS02965.
- NAD + 3-Isopropylmalate <-> NADH + H+ + 2-isopropyl-3-oxosuccinate in the cytosol. 3-Isopropylmalate:NAD+ oxidoreductase (EC 1.1.1.85), encoded by BOBLI757_RS00645.
- 2,3-Dihydroxy-3-methylvalerate -> H2O + 3MOP in the cytosol. (R)-2,3-Dihydroxy-3-methylpentanoate hydro-lyase (EC 4.2.1.9), encoded by BOBLI757_RS02970.
- NADP + 2,3-Dihydroxy-isovalerate <-> NADPH + H+ + 2-Oxo-3-hydroxyisovalerate in the cytosol. (R)-2,3-Dihydroxy-3-methylbutanoate:NADP+ oxidoreductase (isomerizing) (EC 1.1.1.86), encoded by BOBLI757_RS02965.

Genes: BOBLI757_RS00640, BOBLI757_RS02965, BOBLI757_RS00655, BOBLI757_RS00650, BOBLI757_RS00645, BOBLI757_RS02970

Subsystem: Valine, leucine and isoleucine biosynthesis